Exchange and demand reactions in Lactobacillus kefiranofaciens subsp. kefiranofaciens DSM 5016 = JCM 6985
Subsystem of Lactobacillus kefiranofaciens subsp. kefiranofaciens DSM 5016 = JCM 6985 (Tjmoutinho/Lactobacillus), a genome-scale metabolic model of Lactobacillus kefiranofaciens subsp. kefiranofaciens DSM 5016 = JCM 6985. It holds 93 reactions.

Boundary reactions, extracellular, both ways: H+; L-methionine R-oxide; Pb; Glycine; L-alanylglycine; ala-L-Thr-L; ala-L-glu-L; Salicin; Cd2+; GLUM; D-Fructose; Glycerol-3-phosphate; H2O; Cu2+; D-Mannitol; Cys-Gly; NH3; Maltose; Glycerol; Gly-Met; Phosphate; L-Methionine; Zn2+; ala-L-asp-L; Sucrose; Dulcose; Gly-Phe; D-Serine; L-Glutamate; GABA; L-Serine; D-Methionine; N-Acetyl-D-glucosamine; Gly-Cys; Ursin; XAN; Gly-Gln; Riboflavin; Amylotriose; Sorbitol; D-Alanine; Mg; D-Mannose; Gly-Tyr; fe3; Na+; Co2+; L-Methionine S-oxide; Hg2+; Ala-Leu; gly-asp-L; D-Glucose; TRHL; HYXN; gly-pro-L; Maltohexaose; Gly-Leu; BIOT; O2; gly-glu-L; Ala-Gln; Uracil; L-Glutamine; met-L-ala-L; gly-asn-L; K+; Ala-His; Thiamin; CELB; CO2; Cl-; Heme; CoA; Adenosine; Ca2+; Putrescine; Mn2+; meso-2,6-Diaminopimelate; ocdca; Cobinamide; Sulfate; Spermidine; L-Valine; Guanosine; Deoxyguanosine; Folate; Menaquinone 7; L-Arginine; L-Lysine; NADP; L-Isoleucine; L-Tryptophan.
Boundary reactions, cytosol, both ways: Biomass.